One subsystem of SRR9220164.asm1 (Gibbons-Lab/2021_microbiome_course_data), a genome-scale metabolic model of an organism or community that the file does not name: 3 reactions and 5 genes.
The model file names no subsystems; reactions are grouped by the subsystem or pathway that their identifiers have in BiGG, VMH, KEGG or MetaCyc, so a group may be only a fragment of its pathway.

- 7,8-Dihydrofolate + H+ + Nicotinamide adenine dinucleotide - reduced → Nicotinamide adenine dinucleotide + 5,6,7,8-Tetrahydrofolate in the cytosol. Dihydrofolate reductase (NAD+) (EC 1.5.1.3), encoded by k141_258_47 or k141_298_63.
- S Aminomethyldihydrolipoylprotein CH6NS2X + 5,6,7,8-Tetrahydrofolate → Dihydrolipolprotein H2S2X + 5,10-Methylenetetrahydrofolate + Ammonium in the cytosol. Glycine cleavage complex (EC 2.1.2.10), encoded by k141_108_21 or (k141_108_21 and k141_108_22).
- N1-(5-Phospho-D-ribosyl)glycinamide + H2O + 5,10-Methenyltetrahydrofolate → N2-Formyl-N1-(5-phospho-D-ribosyl)glycinamide + 2 H+ + 5,6,7,8-Tetrahydrofolate in the cytosol. FGFT_1, encoded by k141_158_43.

Genes: k141_258_47, k141_298_63, k141_158_43, k141_108_21, k141_108_22

Subsystem: One carbon pool by folate